# Pentose phosphate pathway - Taylorella equigenitalis MCE9
KEGG pathway teq00030
Organism: Taylorella equigenitalis MCE9 (Prokaryotes > Bacteria > Betaproteobacteria > Taylorella)
Genes are placed on KEGG's reference pathway by orthology. The organism may not use every step.
Only part of this genome's gene assignments is listed here.
Class: Metabolism > Carbohydrate metabolism

The pentose phosphate pathway is a process of glucose turnover that produces NADPH as reducing equivalents and pentoses as essential parts of nucleotides. There are two different phases in the pathway. One is irreversible oxidative phase in which glucose-6P is converted to ribulose-5P by oxidative decarboxylation, and NADPH is generated. The other is reversible non-oxidative phase in which phosphorylated sugars are interconverted to generate xylulose-5P, ribulose-5P, and ribose-5P. Phosphoribosyl pyrophosphate (PRPP) formed from ribose-5P is an activated compound used in the biosynthesis of histidine and purine/pyrimidine nucleotides. This pathway map also shows the Entner-Doudoroff pathway where 6-P-gluconate is dehydrated and then cleaved into pyruvate and glyceraldehyde-3P.

## Pentose phosphate pathway (Pentose phosphate cycle) (module M00004, partly present)
(1) beta-D-Glucose 6-phosphate => D-Glucono-1,5-lactone 6-phosphate. Reaction R02736 or R10907.
(2) D-Glucono-1,5-lactone 6-phosphate => 6-Phospho-D-gluconate. Reaction R02035.
(3) 6-Phospho-D-gluconate => D-Ribulose 5-phosphate. Reaction R01528 or R10221.
(4) D-Ribulose 5-phosphate <=> D-Xylulose 5-phosphate (R01529, EC 5.1.3.1). Catalysed by ribulose-phosphate 3-epimerase: TEQUI_0840.
(5) From the product of step 3: D-Ribulose 5-phosphate <=> D-Ribose 5-phosphate. D-Ribose 5-phosphate <=> D-Ribulose 5-phosphate (R01056, EC 5.3.1.6). Catalysed by ribose 5-phosphate isomerase A: TEQUI_1331.
(6) D-Ribose 5-phosphate + D-Xylulose 5-phosphate <=> Sedoheptulose 7-phosphate + D-Glyceraldehyde 3-phosphate. Sedoheptulose 7-phosphate + D-Glyceraldehyde 3-phosphate <=> D-Ribose 5-phosphate + D-Xylulose 5-phosphate (R01641, EC 2.2.1.1). Catalysed by transketolase: TEQUI_0352.
(7) Sedoheptulose 7-phosphate + D-Glyceraldehyde 3-phosphate <=> D-Erythrose 4-phosphate + D-Fructose 6-phosphate. Reaction R08575.
(8) D-Erythrose 4-phosphate + D-Xylulose 5-phosphate <=> D-Fructose 6-phosphate + D-Glyceraldehyde 3-phosphate. D-Fructose 6-phosphate + D-Glyceraldehyde 3-phosphate <=> D-Erythrose 4-phosphate + D-Xylulose 5-phosphate (R01067, EC 2.2.1.1). Catalysed by transketolase: TEQUI_0352.
(9) D-Fructose 6-phosphate <=> alpha-D-Glucose 6-phosphate. alpha-D-Glucose 6-phosphate <=> D-Fructose 6-phosphate (R13199, EC 5.3.1.9). Catalysed by glucose-6-phosphate isomerase: TEQUI_0262.
(10) alpha-D-Glucose 6-phosphate <=> beta-D-Glucose 6-phosphate (R02739, EC 5.3.1.9). Catalysed by glucose-6-phosphate isomerase: TEQUI_0262.

## Further reactions
- D-Fructose 1,6-bisphosphate <=> D-Glyceraldehyde 3-phosphate. D-Fructose 1,6-bisphosphate <=> Glycerone phosphate + D-Glyceraldehyde 3-phosphate (R01068, EC 4.1.2.13). Catalysed by fructose-bisphosphate aldolase, class II: TEQUI_0348.
- D-Ribose 5-phosphate <=> 5-Phospho-alpha-D-ribose 1-diphosphate. ATP + D-Ribose 5-phosphate <=> AMP + 5-Phospho-alpha-D-ribose 1-diphosphate (R01049, EC 2.7.6.1). Catalysed by ribose-phosphate pyrophosphokinase: TEQUI_0949.
- D-Fructose 1,6-bisphosphate => D-Fructose 6-phosphate. D-Fructose 1,6-bisphosphate + H2O <=> D-Fructose 6-phosphate + Orthophosphate (R00762, EC 3.1.3.11). Catalysed by fructose-1,6-bisphosphatase I: TEQUI_1137.
- alpha-D-Glucose 6-phosphate <=> beta-D-Fructose 6-phosphate (R02740, EC 5.3.1.9). Catalysed by glucose-6-phosphate isomerase: TEQUI_0262.
- D-Gluconic acid => 2-Keto-D-gluconic acid. D-Gluconic acid + FAD <=> 2-Keto-D-gluconic acid + FADH2 (R01741, EC 1.1.99.3). Catalysed by gluconate 2-dehydrogenase (acceptor) , cytochrome c subunit: TEQUI_0463.
- alpha-D-Ribose 1-phosphate <=> D-Ribose 5-phosphate (R01057, EC 5.4.2.2). Catalysed by phosphomannomutase / phosphoglucomutase: TEQUI_0943.

## Compounds on the reference map, across all species
Pyruvate; D-Glucose; D-Ribose 5-phosphate; D-Glyceraldehyde 3-phosphate; 5-Phospho-alpha-D-ribose 1-diphosphate; D-Ribose; D-Glucono-1,5-lactone; D-Ribulose 5-phosphate; 2-Dehydro-3-deoxy-D-gluconate; beta-D-Glucose; D-Xylulose 5-phosphate; D-Gluconic acid; D-Glycerate; D-Erythrose 4-phosphate; 6-Phospho-D-gluconate; D-Glyceraldehyde; alpha-D-Ribose 1-phosphate; 2-Phospho-D-glycerate; alpha-D-Glucose 6-phosphate; 2-Deoxy-D-ribose 1-phosphate; 2-Deoxy-D-ribose 5-phosphate; D-Ribose 1,5-bisphosphate; beta-D-Glucose 6-phosphate; 6-Phospho-2-dehydro-D-gluconate; D-Glucono-1,5-lactone 6-phosphate; Deoxyribose; 2-Amino-2-deoxy-D-gluconate; 2-Dehydro-3-deoxy-6-phospho-D-gluconate; beta-D-Fructose 6-phosphate; beta-D-Fructose 1,6-bisphosphate; Sedoheptulose 7-phosphate; D-arabino-Hex-3-ulose 6-phosphate; 2-Keto-D-gluconic acid

## Modules complete in this genome
- PRPP biosynthesis, ribose-5P => PRPP (M00005)
